Glycosphingolipid metabolism in Homo sapiens
Subsystem of blankName (saracardoso/Metabolic_Models), a genome-scale metabolic model of Homo sapiens. It holds 21 reactions and 78 genes.

1. MAR00787, EC 3.2.1.45
   glucosylceramide pool + H2O -> ceramide pool + glucose  (lysosome)
   Genes: GBA1 or SAPCD1
   KEGG R01498; MetaNetX MNXR124672

2. MAR00794, EC 3.1.6.2
   dehydroepiandrosterone sulfate + H2O -> dehydroepiandrosterone + H+ + sulfate  (cytosol)
   Genes: STS
   KEGG R03404; MetaNetX MNXR104605 Closed in the default model.

3. MAR00797, EC 3.1.4.12
   H2O + SM pool -> ceramide pool + H+ + phosphocholine  (lysosome)
   Genes: SMPD3 or SMPD2 or SMPD4 or SMPD1 or ENPP7
   KEGG R02541; MetaNetX MNXR124675 Closed in the default model.

4. MAR00808, EC 3.2.1.52
   globoside + H2O -> globotriaosylceramide + N-acetylgalactosamine  (lysosome)
   Genes: HEXB or HEXD or HEXA
   KEGG R05963; MetaNetX MNXR124158 Closed in the default model.

5. MAR00804, EC 3.2.1.52
   globotriaosylceramide + H2O -> galactose + LacCer pool  (lysosome)
   Genes: HEXB or HEXD or HEXA
   KEGG R05961; MetaNetX MNXR108717, MNXR124159 Closed in the default model.

6. MAR00832, EC 3.2.1.23
   GM1 + H2O -> galactose + GM2  (lysosome)
   Genes: LCT and GLB1L and GLB1 and TMPPE
   KEGG R06010; MetaNetX MNXR124157 Closed in the default model.

7. MAR00835
   GM2 + GM2A -> GM2A-GM2  (lysosome)
   Genes: GM2A

8. MAR00836, EC 3.2.1.52
   GM2A-GM2 + H2O -> GM2A + GM3 + N-acetylgalactosamine  (lysosome)
   Genes: HEXB or HEXD or HEXA

9. MAR00826, EC 3.2.1.18
   GM3 + H2O -> LacCer pool + N-acetylneuraminate  (lysosome)
   Genes: NEU2 or NEU3 or NEU4 or NEU1
   KEGG R05999; MetaNetX MNXR124673

10. MAR00914, EC 3.2.1.46
   H2O + psychosine -> galactose + sphingosine  (lysosome)
   Genes: GALC
   Evidence: PMID 8281145
   MetaNetX MNXR103720 Closed in the default model.

11. MAR00919, EC 2.4.1.45
   ceramide pool + UDP-galactose -> D-galactosyl-N-acylsphingosine + H+ + UDP  (cytosol)
   Genes: UGT8
   Evidence: PMID 9125199, 423891, 423891, 423891, 9125199, 9125199
   KEGG R01500; MetaNetX MNXR103717 Closed in the default model.

12. MAR00924, EC 2.4.1.-
   D-galactosyl-N-acylsphingosine + UDP-galactose -> digalactosylceramide + H+ + UDP  (cytosol)
   Genes: GLT8D1 or B4GALT7 or PIGV or PIGB or POMGNT1 or B4GALT1 or UGGT2 or GALNTL5 or GALNT7 or B4GALT2 or A4GNT or B4GALT6 or PIGZ or GLT8D2 or B4GALT4 or GCNT7 or STT3A or UGGT1 or B4GALNT3 or PIGM or OGT or GBGT1 or B3GNT7 or B4GALT5 or B4GALT3 or B3GALT2 or B3GALNT2 or POGLUT1 or STT3B or B4GALNT2 or MGAT5B or B3GNT2 or B3GALT1 or FUT9 or POFUT3 or QTGAL or B3GNT4 or B3GNT5 or B3GNT8 or B3GNT3 or FUT7 or B4GALNT4 or B3GALT5 or B3GLCT or ALG1L1P or FUT4 or POFUT4 or B3GNT6 or GLT6D1 or MGAT4D or B3GNT9 or ALG1L2
   Evidence: PMID 7930586, 7930586, 7930586
   KEGG R04016; MetaNetX MNXR96196 Closed in the default model.

13. MAR00920, EC 2.4.1.45
   ceramide pool + UDP-galactose -> D-galactosyl-N-acylsphingosine + H+ + UDP  (Golgi apparatus)
   Genes: UGT8
   Evidence: PMID 9125199, 423891, 423891, 423891, 9125199, 9125199
   KEGG R01500; MetaNetX MNXR103717 Closed in the default model.

14. MAR00925, EC 2.4.1.-
   D-galactosyl-N-acylsphingosine + UDP-galactose -> digalactosylceramide + H+ + UDP  (Golgi apparatus)
   Genes: GLT8D1 or B4GALT7 or PIGV or PIGB or POMGNT1 or B4GALT1 or UGGT2 or GALNTL5 or GALNT7 or B4GALT2 or A4GNT or B4GALT6 or PIGZ or GLT8D2 or B4GALT4 or GCNT7 or STT3A or UGGT1 or B4GALNT3 or PIGM or OGT or GBGT1 or B3GNT7 or B4GALT5 or B4GALT3 or B3GALT2 or B3GALNT2 or POGLUT1 or STT3B or B4GALNT2 or MGAT5B or B3GNT2 or B3GALT1 or FUT9 or POFUT3 or QTGAL or B3GNT4 or B3GNT5 or B3GNT8 or B3GNT3 or FUT7 or B4GALNT4 or B3GALT5 or B3GLCT or ALG1L1P or FUT4 or POFUT4 or B3GNT6 or GLT6D1 or MGAT4D or B3GNT9 or ALG1L2
   Evidence: PMID 7930586, 7930586, 7930586
   KEGG R04016; MetaNetX MNXR96195 Closed in the default model.

15. MAR00921, EC 2.4.1.45
   ceramide pool + UDP-galactose -> D-galactosyl-N-acylsphingosine + H+ + UDP  (endoplasmic reticulum)
   Genes: UGT8
   Evidence: PMID 9125199, 423891, 423891, 423891, 9125199, 9125199
   KEGG R01500; MetaNetX MNXR103717 Closed in the default model.

16. MAR00926, EC 2.4.1.-
   glucosylceramide pool + UDP-galactose -> H+ + LacCer pool + UDP  (cytosol)
   Genes: GLT8D1 or B4GALT7 or PIGV or PIGB or POMGNT1 or B4GALT1 or UGGT2 or GALNTL5 or GALNT7 or B4GALT2 or A4GNT or B4GALT6 or PIGZ or GLT8D2 or B4GALT4 or GCNT7 or STT3A or UGGT1 or B4GALNT3 or PIGM or OGT or GBGT1 or B3GNT7 or B4GALT5 or B4GALT3 or B3GALT2 or B3GALNT2 or POGLUT1 or STT3B or B4GALNT2 or MGAT5B or B3GNT2 or B3GALT1 or FUT9 or POFUT3 or QTGAL or B3GNT4 or B3GNT5 or B3GNT8 or B3GNT3 or FUT7 or B4GALNT4 or B3GALT5 or B3GLCT or ALG1L1P or FUT4 or POFUT4 or B3GNT6 or GLT6D1 or MGAT4D or B3GNT9 or ALG1L2
   Evidence: PMID 11172001, 11172001, 11172001
   KEGG R03354; MetaNetX MNXR103718 Closed in the default model.

17. N-Acylsphingosine Galactosyltransferase (MAR03248), EC 2.4.1.47
   UDP-galactose + ceramide pool -> H+ + UDP + D-galactosyl-N-acylsphingosine  (extracellular)
   Evidence: PMID 423891, 9125199
   MetaNetX MNXR103717 Closed in the default model.

18. N-Acylsphingosine Galactosyltransferase (MAR03249), EC 2.4.1.47
   UDP-galactose + ceramide pool -> H+ + UDP + D-galactosyl-N-acylsphingosine  (nucleus)
   Evidence: PMID 423891, 9125199
   MetaNetX MNXR103717 Closed in the default model.

19. MAR00790, EC 3.1.6.8
   H2O + sulfatide -> D-galactosyl-N-acylsphingosine + H+ + sulfate  (lysosome)
   Genes: ARSD or ARSA or ARSL
   KEGG R04856; MetaNetX MNXR109169 Closed in the default model.

20. MAR00792, EC 2.8.2.11
   D-galactosyl-N-acylsphingosine + PAPS -> H+ + PAP + sulfatide  (lysosome)
   Genes: GAL3ST1
   KEGG R04017; MetaNetX MNXR108594 Closed in the default model.

21. MAR00793, EC 3.2.1.46
   D-galactosyl-N-acylsphingosine + H2O -> ceramide pool + glucose  (lysosome)
   Genes: GALC
   MetaNetX MNXR124677 Closed in the default model.

Genes: GBA1, SAPCD1, ARSD, ARSA, ARSL, GAL3ST1, GALC, STS, SMPD3, SMPD2, SMPD4, SMPD1, ENPP7, HEXB, HEXD, HEXA, NEU2, NEU3, NEU4, NEU1, LCT, GLB1L, GLB1, TMPPE, GM2A, UGT8, GLT8D1, B4GALT7, PIGV, PIGB, POMGNT1, B4GALT1, UGGT2, GALNTL5, GALNT7, B4GALT2, A4GNT, B4GALT6, PIGZ, GLT8D2, B4GALT4, GCNT7, STT3A, UGGT1, B4GALNT3, PIGM, OGT, GBGT1, B3GNT7, B4GALT5, B4GALT3, B3GALT2, B3GALNT2, POGLUT1, STT3B, B4GALNT2, MGAT5B, B3GNT2, B3GALT1, FUT9, POFUT3, QTGAL, B3GNT4, B3GNT5, B3GNT8, B3GNT3, FUT7, B4GALNT4, B3GALT5, B3GLCT, ALG1L1P, FUT4, POFUT4, B3GNT6, GLT6D1, MGAT4D, B3GNT9, ALG1L2